One subsystem of 860.19 (emmamglass/PATHGENN), a genome-scale metabolic model of Fusobacterium periodonticum: 17 reactions and 22 genes.
The model file names no subsystems; reactions are grouped by the subsystem or pathway that their identifiers have in BiGG, VMH, KEGG or MetaCyc, so a group may be only a fragment of its pathway.
Identifiers like fpei:C4N17_09810 are KEGG genes, often of other species, which seem to stand in for this genome's matching genes.

reaction | equation | compartment | EC | gene rule | PMID
D-glycero-D-manno-hepose 1-phosphate adenyltransferase | D-Glycero-D-manno-heptose1-phosphate + ATP -> ADP-D-glycero-D-manno-heptose + PPi | cytosol | 2.7.7.70 | fpei:C4N17_09810 or fpd:CTM68_00915 or fpei:C4N17_00420 | -
ADP-D-glycero-D-manno-heptose 6-epimerase | ADP-D-glycero-D-manno-heptose <-> ADP-L-glycero-D-manno-heptose | cytosol | 5.1.3.20 | fpei:C4N17_00325 | -
Udp-2,3-Bis(3-Hydroxytetradecanoyl)Glucosamine:2,3-Bis-(3-Hydroxytetradecanoyl)-Alpha-D-Glucosaminyl-1-Phosphate 2,3-Bis(3-Hydroxytetradecanoyl)-Glucosaminyltransferase | UDP-2,3-bis(3-hydroxytetradecanoyl)glucosamine + Lipid X <-> Lipid A disaccharide + UDP | cytosol | 2.4.1.182 | hmc:HYPMC_2860 or bacc:BRDCF_p905 or fpei:C4N17_06470 | -
Lipid-A 4'-Kinase | ATP + Lipid A disaccharide <-> ADP + H+ + Lipid IV(A) | cytosol | 2.7.1.130 | fpei:C4N17_06725 or paeu:BN889_03330 | -
Cmp-3-Deoxy-D-Manno-Oct-2-Ulosonate:Lipid Iva 3-Deoxy-D-Manno-Oct-2-Ulosonate Transferase | CMP-KDO + Lipid IV(A) <-> KDO-lipid IV(A) + CMP + H+ | cytosol | 2.4.99.12 | aace:A0U92_05830 or aar:Acear_2170 or hhl:Halha_2401 | -
Cmp-3-Deoxy-D-Manno-Oct-2-Ulosonate:(Kdo)-Lipid Iva 3-Deoxy-D-Manno-Oct-2-Ulosonate Transferase | CMP-KDO + KDO-lipid IV(A) <-> kdo2-lipid iva + CMP + H+ | cytosol | 2.4.99.13 | aace:A0U92_05830 or aar:Acear_2170 or hhl:Halha_2401 | -
LAUROYLACYLTRAN-RXN | kdo2-lipid iva + Dodecanoyl-ACP <-> Lauroyl-KDO2-lipid IV(A) + ACP | cytosol | 2.3.1.-, 2.3.1.241 | fpei:C4N17_02045 or fpei:C4N17_11370 | -
Endotoxin Synthesis (myristoyl transferase) | kdo2-lipid a + ACP <-> Lauroyl-KDO2-lipid IV(A) + Myristoyl-ACP | cytosol | 2.3.1.- | btrh:F543_17070 | -
(R)-3-Hydroxytetradecanoly-[Acyl-Carrier-Protein]:Udp-N-Acetyl-Glucosamine 3-O-(3-Hydroxytetradecanoyl)Transferase | UDP-N-acetylglucosamine + HMA + H+ <-> UDP-3-O-(beta-hydroxymyristoyl)-N-acetylglucosamine + ACP | cytosol | 2.3.1.129 | fpd:CTM68_01965 | -
LpxC deacetylase | H2O + UDP-3-O-(beta-hydroxymyristoyl)-N-acetylglucosamine <-> UDP-3-O-(beta-hydroxymyristoyl)-D-glucosamine + Acetate | cytosol | 3.5.1.108 | fpei:C4N17_06450 | -
(3R)-3-Hydroxymyristoyl-[Acyl-Carrier Protein]:Udp-3-O-[(3R)-3-Hydroxymyristoyl]-Alpha-D-Glucosamine N-Acetyltransferase | UDP-2,3-bis(3-hydroxytetradecanoyl)glucosamine + ACP <-> UDP-3-O-(beta-hydroxymyristoyl)-D-glucosamine + HMA | cytosol | 2.3.1.191 | fpei:C4N17_07290 | -
sedoheptulose 7-phosphate isomerase | Sedoheptulose7-phosphate <-> D-Glycero-D-manno-heptose7-phosphate | cytosol | 5.3.1.28 | fpei:C4N17_12245 | -
D-glycero-D-manno-heptose 7-phosphate kinase | D-Glycero-D-manno-heptose7-phosphate + ATP <-> D-Glycero-D-manno-heptose1-7-bisphosphate + ADP + H+ | cytosol | 2.7.1.167 | fpei:C4N17_09810 or fpei:C4N17_00420 | -
D-glycero-alpha-D-manno-heptose 7-phosphate aldose-ketose-isomerase | Sedoheptulose7-phosphate <-> (5R)-5-[(1R)-1-hydroxy-2-(phosphonatooxy)ethyl]-alpha-D-lyxopyranose | cytosol | 5.3.1.28 | fpei:C4N17_12245 | -
2-Dehydro-3-deoxy-D-octonate-8-phosphate | H2O + Phosphoenolpyruvate + D-Arabinose5-phosphate -> Phosphate + 3-Deoxy-D-manno-octulosonate8-phosphate | cytosol | 2.5.1.55, 4.1.2.16 | fpei:C4N17_06830 | -
3-Deoxy-Manno-Octulosonate-8-Phosphatase | 3-Deoxy-D-manno-octulosonate8-phosphate + H2O -> KDO + Phosphate | cytosol | 3.1.3.45 | fpei:C4N17_02925 | -
CTP:3-deoxy-D-manno-octulosonate cytidylyltransferase | CTP + KDO -> CMP-KDO + PPi + H+ | cytosol | 2.7.7.38 | fpei:C4N17_07640 | -

Genes: fpd:CTM68_01965, fpei:C4N17_02045, fpei:C4N17_11370, fpei:C4N17_09810, fpd:CTM68_00915, fpei:C4N17_00420, aace:A0U92_05830, aar:Acear_2170, hhl:Halha_2401, hmc:HYPMC_2860, bacc:BRDCF_p905, fpei:C4N17_06470, fpei:C4N17_00325, fpei:C4N17_06725, paeu:BN889_03330, fpei:C4N17_06450, fpei:C4N17_02925, fpei:C4N17_07290, btrh:F543_17070, fpei:C4N17_12245, fpei:C4N17_07640, fpei:C4N17_06830

Subsystem: Lipopolysaccharide biosynthesis